One subsystem of 1287303.0 (lanl/friendlyNets), a genome-scale metabolic model of Mesorhizobium sp. LSHC432A00: 7 reactions and 6 genes.
The model file names no subsystems; reactions are grouped by the subsystem or pathway that their identifiers have in BiGG, VMH, KEGG or MetaCyc, so a group may be only a fragment of its pathway.

reaction | equation | compartment | EC | gene rule | PMID
UDP-N-acetylmuramoyl-L-alanyl-D-glutamyl-L-lysine:alanyl-D-alanine | UDP-N-acetylmuramoyl-L-alanyl-gamma-D-glutamyl-L-lysine + ATP + Ala-Ala → ADP + Phosphate + H+ + UDPMurAc(oyl-L-Ala-D-gamma-Glu-L-Lys-D-Ala-D-Ala) | cytosol | 6.3.2.10 | ESX37579.1 or ESX38578.1 | -
UDPMurAc(oyl-L-Ala-D-gamma-Glu-L-Lys-D-Ala-D-Ala):undecaprenyl-phosphate phospho-N-acetylmuramoyl-pentapeptide-transferase | Undecaprenylphosphate + UDPMurAc(oyl-L-Ala-D-gamma-Glu-L-Lys-D-Ala-D-Ala) ⇌ MurAc(oyl-L-Ala-D-gamma-Glu-L-Lys-D-Ala-D-Ala)-diphospho- undecaprenol + UMP | cytosol | 2.7.8.13 | ESX38577.1 | -
UDP-N-acetylmuramoyl-L-alanyl-gamma-D-glutamyl-meso-2,6-diaminopimeloyl-D-alanyl-D-alanine:undecaprenyl-phosphate phospho-N-acetylmuramoyl-pentapeptide-transferase | UDP-N-acetylmuramoyl-L-alanyl-D-glutamyl-6-carboxy-L-lysyl-D-alanyl- D-alanine + Undecaprenylphosphate ⇌ UMP + Undecaprenyl-diphospho-N-acetylmuramoyl-L-alanyl-D-glutamyl-meso-2-6-diaminopimeloyl-D-alanyl-D-alanine | cytosol | 2.7.8.13 | ESX38577.1 | -
UDP-N-acetyl-D-glucosamine:undecaprenyl-diphospho-N-acetylmuramoyl-L-alanyl-gamma-D-glutamyl-meso-2,6-diaminopimeloyl-D-alanyl-D-alanine 4-beta-N-acetylglucosaminlytransferase | UDP-N-acetylglucosamine + Undecaprenyl-diphospho-N-acetylmuramoyl-L-alanyl-D-glutamyl-meso-2-6-diaminopimeloyl-D-alanyl-D-alanine ⇌ UDP + Undecaprenyl-diphospho-N-acetylmuramoyl--N-acetylglucosamine-L-ala-D-glu-meso-2-6-diaminopimeloyl-D-ala-D-ala | cytosol | 2.4.1.227 | ESX38574.1 | -
UDP-N-acetyl-D-glucosamine:N-acetyl-alpha-D-muramyl(oyl-L-Ala-gamma-D-Glu-L-Lys-D-Ala-D-Ala)-diphosphoundecaprenol 4-beta-N-acetylglucosaminlytransferase | UDP-N-acetylglucosamine + MurAc(oyl-L-Ala-D-gamma-Glu-L-Lys-D-Ala-D-Ala)-diphospho- undecaprenol ⇌ UDP + Undecaprenyl-diphospho-N-acetylmuramoyl-(N-acetylglucosamine)-L-alanyl-gamma-D-glutamyl-L-lysyl-D-alanyl-D-alanine | cytosol | 2.4.1.227 | ESX38574.1 | -
Undecaprenyl-diphospho-N-acetylmuramoyl-(N-acetylglucosamine)-L-alanyl-gamma-D-glutamyl-L-lysyl-D-alanyl-D-alanine:ammonia ligase (ADP-forming) | Undecaprenyl-diphospho-N-acetylmuramoyl-(N-acetylglucosamine)-L-alanyl-gamma-D-glutamyl-L-lysyl-D-alanyl-D-alanine + ATP + NH3 → Undecaprenyl-diphospho-N-acetylmuramoyl-(N-acetylglucosamine)-L-alanyl-D-isoglutaminyl-L-lysyl-D-alanyl-D-alanine + ADP + Phosphate + H+ | cytosol | 6.3.5.- | ESX33164.1 | -
Undecaprenyl-diphosphate phosphohydrolase | H2O + Bactoprenyl diphosphate → Phosphate + 2 H+ + Undecaprenylphosphate | cytosol | 3.6.1.27 | ESX30708.1 | -

Subsystem: Peptidoglycan biosynthesis